Histidine metabolism in Ruminococcus torques L2-14
Subsystem of Path2Models BMID000000142682, a genome-scale metabolic model of Ruminococcus torques L2-14. It holds 10 reactions and 10 genes.
The model assigns no subsystems; reactions are grouped by the KEGG pathway of their KEGG reaction, so a group may be only a fragment of its pathway. Arrows are two-way because the pipeline did not curate directions.

- ATP + 5-phosphoribosyl diphosphate <=> diphosphate(3-) + 1-(5-phospho-D-ribosyl)-ATP in the intracellular. 1-(5-phospho-D-ribosyl)-ATP:diphosphate phospho-alpha-D-ribosyl-transferase (EC 2.4.2.17), encoded by RTO_20610 or RTO_20620.
- H(+) + diphosphate(3-) + 1-(5-phosphoribosyl)-5'-AMP <=> 1-(5-phospho-D-ribosyl)-ATP + H2O in the intracellular. Phosphoribosyl-ATP pyrophosphohydrolase (EC 3.6.1.31), encoded by RTO_20650.
- 3-(imidazol-4-yl)-2-oxopropyl phosphate(2-) + L-glutamate <=> L-histidinol phosphate(1-) + 2-oxoglutarate in the intracellular. 5-Amino-2-oxopentanoate:2-oxoglutarate aminotransferase (EC 2.6.1.9), encoded by RTO_17920.
- L-histidinol(1+) + phosphate <=> L-histidinol phosphate(1-) + H2O in the intracellular. L-Histidinol-phosphate phosphohydrolase (EC 3.1.3.15), encoded by RTO_17430.
- 3-(imidazol-4-yl)-2-oxopropyl phosphate(2-) + H2O <=> D-erythro-1-(imidazol-4-yl)glycerol 3-phosphate(2-) in the intracellular. D-erythro-1-(Imidazol-4-yl)glycerol 3-phosphate hydro-lyase (EC 4.2.1.19), encoded by RTO_20640.
- H(+) + D-erythro-1-(imidazol-4-yl)glycerol 3-phosphate(2-) + 5-amino-1-(5-phospho-D-ribosyl)imidazole-4-carboxamide(2-) + L-glutamate <=> 5-[(5-phospho-1-deoxy-D-ribulos-1-ylimino)methylamino]-1-(5-phospho-D-ribosyl)imidazole-4-carboxamide + L-glutamine zwitterion in the intracellular. R04558 (EC 2.4.2.-, 4.1.3.-), encoded by RTO_22330 or RTO_22300.
- 1-(5-phospho-D-ribosyl)-5-[(5-phospho-D-ribosylamino)methylideneamino]imidazole-4-carboxamide(4-) <=> 5-[(5-phospho-1-deoxy-D-ribulos-1-ylimino)methylamino]-1-(5-phospho-D-ribosyl)imidazole-4-carboxamide in the intracellular. N-(5'-Phospho-D-ribosylformimino)-5-amino-1- (5''-phospho-D-ribosyl)-4-imidazolecarboxamide ketol-isomerase (EC 5.3.1.16), encoded by RTO_25600.
- 1-(5-phospho-D-ribosyl)-5-[(5-phospho-D-ribosylamino)methylideneamino]imidazole-4-carboxamide(4-) <=> 1-(5-phosphoribosyl)-5'-AMP + H2O in the intracellular. 1-(5-phospho-D-ribosyl)-AMP 1,6-hydrolase (EC 3.5.4.19), encoded by RTO_20650.
- H2O + L-histidinal + NAD(+) <=> 2 H(+) + NADH(2-) + L-histidine zwitterion in the intracellular. L-histidinal:NAD+ oxidoreductase (EC 1.1.1.23), encoded by RTO_20630.
- H(+) + NADH(2-) + L-histidinal <=> L-histidinol(1+) + NAD(+) in the intracellular. L-Histidinol:NAD+ oxidoreductase (EC 1.1.1.23), encoded by RTO_20630.